One subsystem of filtered-Reactions.tbl (DriesClose/Validation-PaRMMoSaHN), a genome-scale metabolic model of an organism or community that the file does not name: 3 reactions and 2 genes.

1. ATP:L-glutamate 5-phosphotransferase, EC 2.7.2.11
   ATP + L-Glutamate <=> ADP + L-Glutamyl 5-phosphate  (cytosol)
   Genes: EABAIN_08670
   KEGG R00239; MetaNetX MNXR100277

2. L-glutamate-5-semialdehyde:NADP+ 5-oxidoreductase (phosphorylating), EC 1.2.1.41
   H+ + NADPH + L-Glutamyl 5-phosphate => Phosphate + NADP + L-Glutamate5-semialdehyde  (cytosol)
   Genes: EABAIN_08665
   KEGG R03313; MetaNetX MNXR99896

3. (S)-4-Amino-5-oxopentanoate:NADP+ 5-oxidoreductase, EC 1.2.1.41
   NADPH + L-Glutamyl 1-phosphate => Phosphate + NADP + L-Glutamate1-semialdehyde  (cytosol)
   Genes: EABAIN_08665

Subsystem: L-ornithine biosynthesis II